One subsystem of Lactobacillus kefiri DSM 20587 = JCM 5818 (Tjmoutinho/Lactobacillus), a genome-scale metabolic model of Lentilactobacillus kefiri DSM 20587 = JCM 5818: 14 reactions and 20 genes.
The model file names no subsystems; reactions are grouped by the subsystem or pathway that their identifiers have in BiGG, VMH, KEGG or MetaCyc, so a group may be only a fragment of its pathway.

1. ATP:D-ribulose 5-phosphotransferase, EC 2.7.1.16, 2.7.1.47
   ATP + D-Ribulose ⇌ ADP + H+ + D-Ribulose5-phosphate  (cytosol)
   Genes: 1423764_._5_._peg_._1211 or 1423764_._5_._peg_._2079

2. D-xylose aldose-ketose-isomerase, EC 5.3.1.5
   Xylose ⇌ D-Lyxulose  (cytosol)
   Genes: 1423764_._5_._peg_._1892 or 1423764_._5_._peg_._916

3. ATP:D-xylulose 5-phosphotransferase, EC 2.7.1.17
   ATP + D-Lyxulose ⇌ ADP + H+ + D-Xylulose5-phosphate  (cytosol)
   Genes: 1423764_._5_._peg_._1179

4. L-ribulose-5-phosphate 4-epimerase, EC 5.1.3.4
   L-ribulose-5-phosphate ⇌ D-Xylulose5-phosphate  (cytosol)
   Genes: 1423764_._5_._peg_._1210

5. UTP:alpha-D-glucose-1-phosphate uridylyltransferase, EC 2.7.7.9
   UTP + Glucose-1-phosphate ⇌ PPi + UDP-glucose  (cytosol)
   Genes: 1423764_._5_._peg_._355

6. D-Galacturonate aldose-ketose-isomerase, EC 5.3.1.12
   D-Galacturonate ⇌ D-Tagaturonate  (cytosol)
   Genes: 1423764_._5_._peg_._1862 or 1423764_._5_._peg_._2113

7. D-Mannonate:NAD+ 5-oxidoreductase, EC 1.1.1.57
   NAD + D-Mannonate ⇌ NADH + H+ + D-Fructuronate  (cytosol)
   Genes: 1423764_._5_._peg_._1863

8. D-glucuronate aldose-ketose-isomerase, EC 5.3.1.12
   Glucuronate ⇌ D-Fructuronate  (cytosol)
   Genes: 1423764_._5_._peg_._1862 or 1423764_._5_._peg_._2113

9. L-Arabitol:NADP+ 1-oxidoreductase, EC 1.1.1.21
   NADP + L-Lyxitol ⇌ NADPH + H+ + L-Arabinose  (cytosol)
   Genes: 1423764_._5_._peg_._1218 or 1423764_._5_._peg_._1719 or 1423764_._5_._peg_._1849 or 1423764_._5_._peg_._2076 or 1423764_._5_._peg_._661

10. L-Arabinose aldose-ketose-isomerase, EC 5.3.1.4
   L-Arabinose ⇌ L-Ribulose  (cytosol)
   Genes: 1423764_._5_._peg_._1851

11. ATP:L-ribulose 5-phosphotransferase, EC 2.7.1.16
   ATP + L-Ribulose ⇌ ADP + H+ + L-ribulose-5-phosphate  (cytosol)
   Genes: 1423764_._5_._peg_._1211

12. L-ribulose-5-phosphate 3-epimerase, EC 5.-.-.-, 5.1.3.1, 5.1.3.22
   L-ribulose-5-phosphate ⇌ L-Xylulose 5-phosphate  (cytosol)
   Genes: 1423764_._5_._peg_._1855

13. D-mannonate hydro-lyase, EC 4.2.1.8
   D-Mannonate → H2O + 2-keto-3-deoxygluconate  (cytosol)
   Genes: 1423764_._5_._peg_._802

14. L-xylulose 1-phosphate glycolaldehyde-lyase (glycerone-phosphate-forming), EC 4.1.2.19
   L-Xylulose 1-phosphate ⇌ Glycerone-phosphate + Glycolaldehyde  (cytosol)
   Genes: 1423764_._5_._peg_._1749 or 1423764_._5_._peg_._675

Genes: 1423764_._5_._peg_._1179, 1423764_._5_._peg_._1210, 1423764_._5_._peg_._1211, 1423764_._5_._peg_._2079, 1423764_._5_._peg_._1851, 1423764_._5_._peg_._1892, 1423764_._5_._peg_._916, 1423764_._5_._peg_._355, 1423764_._5_._peg_._1862, 1423764_._5_._peg_._2113, 1423764_._5_._peg_._1855, 1423764_._5_._peg_._1863, 1423764_._5_._peg_._1218, 1423764_._5_._peg_._1719, 1423764_._5_._peg_._1849, 1423764_._5_._peg_._2076, 1423764_._5_._peg_._661, 1423764_._5_._peg_._802, 1423764_._5_._peg_._1749, 1423764_._5_._peg_._675

Subsystem: Pentose and glucuronate interconversions